Carbon fixation in photosynthetic organisms in Lactobacillus johnsonii
Subsystem of Lactobacillus johnsonii strain W1 (Tjmoutinho/Lactobacillus), a genome-scale metabolic model of Lactobacillus johnsonii. It holds 3 reactions and 4 genes.
The model file names no subsystems; reactions are grouped by the subsystem or pathway that their identifiers have in BiGG, VMH, KEGG or MetaCyc, so a group may be only a fragment of its pathway.

1. Sedoheptulose 1,7-bisphosphate D-glyceraldehyde-3-phosphate-lyase, EC 4.1.2.-, 4.1.2.13
   Sedoheptulose 1,7-bisphosphate ⇌ Glycerone-phosphate + D-Erythrose4-phosphate  (cytosol)
   Genes: 33959_._153_._peg_._1424 or 33959_._153_._peg_._794

2. D-Fructose 6-phosphate:D-glyceraldehyde-3-phosphate glycolaldehyde transferase, EC 2.2.1.1
   D-fructose-6-phosphate + Glyceraldehyde3-phosphate ⇌ D-Xylulose5-phosphate + D-Erythrose4-phosphate  (cytosol)
   Genes: 33959_._153_._peg_._1423

3. D-fructose-6-phosphate D-erythrose-4-phosphate-lyase (adding phosphate; acetyl-phosphate-forming), EC 4.1.2.22
   Phosphate + D-fructose-6-phosphate → H2O + Acetylphosphate + D-Erythrose4-phosphate  (cytosol)
   Genes: 33959_._153_._peg_._1091